Fructose and mannose metabolism in Bacillus thuringiensis Bt407
Subsystem of AGORA2 Bacillus thuringiensis Bt407, a genome-scale metabolic model of Bacillus thuringiensis Bt407, version 2.01. It holds 6 reactions and 8 genes.

1. D-Fructose 1-Phosphate D-Glyceraldehyde-3-Phosphate-Lyase, EC 4.1.2.13
   D-Fructose 1-phosphate <-> Dihydroxyacetone phosphate + D-Glyceraldehyde  (cytosol)
   Genes: BTB_RS27230

2. Hexokinase (D-Fructose:ATP), EC 2.7.1.1, 2.7.1.4
   ATP + D-Fructose -> ADP + D-Fructose 6-phosphate + proton  (cytosol)
   Genes: BTB_RS04190

3. Mannose-6-Phosphate Isomerase, EC 5.3.1.8
   D-Mannose 6-phosphate <-> D-Fructose 6-phosphate  (cytosol)
   Genes: BTB_RS26835 or BTB_RS26865 or BTB_RS16350 or BTB_RS15175

4. mannose-1-phosphate guanylyltransferase, EC 2.7.7.13
   GTP + proton + D-Mannose 1-phosphate -> GDP-alpha-D-mannose(2-) + Diphosphate  (cytosol)
   Genes: BTB_RS21680

5. Mannose-1-Phosphate Guanylyltransferase (GDP), EC 2.7.7.22
   GDP + proton + D-Mannose 1-phosphate -> GDP-alpha-D-mannose(2-) + hydrogenphosphate  (cytosol)
   Genes: BTB_RS26870

6. Phosphomannomutase, EC 5.4.2.8
   D-Mannose 1-phosphate <-> D-Mannose 6-phosphate  (cytosol)
   Genes: BTB_RS21680